A KEGG organism pathway
Organism: Gordonia sp. SMJS1 (Prokaryotes > Bacteria > Actinomycetota > Gordonia)
Genes are placed on KEGG's reference pathway by orthology. The organism may not use every step.
Only part of this genome's gene assignments is listed here.

[Genes]
mnmA (QAD21_16330): tRNA-uridine 2-sulfurtransferase [K00566; EC 2.8.1.13]
QAD21_08810: thiosulfate/3-mercaptopyruvate sulfurtransferase [K01011; EC 2.8.1.1, 2.8.1.2]
QAD21_10935: thiosulfate/3-mercaptopyruvate sulfurtransferase [K01011; EC 2.8.1.1, 2.8.1.2]
QAD21_19155: thiosulfate/3-mercaptopyruvate sulfurtransferase [K01011; EC 2.8.1.1, 2.8.1.2]
QAD21_20300: thiosulfate/3-mercaptopyruvate sulfurtransferase [K01011; EC 2.8.1.1, 2.8.1.2]
thiS (QAD21_21580): sulfur carrier protein [K03154]
moaC (QAD21_05900): cyclic pyranopterin monophosphate synthase [K03637; EC 4.6.1.17]
moaA (QAD21_05925): GTP 3',8-cyclase [K03639; EC 4.1.99.22]
moeZ (QAD21_17515): sulfur-carrier protein adenylyltransferase/sulfurtransferase [K21147; EC 2.7.7.80, 2.7.7.-, 2.8.1.11, 2.8.1.-]

This pathway is Sulfur relay system - Gordonia sp. SMJS1.
KEGG pathway gos04122
Class: Genetic Information Processing > Folding, sorting and degradation
